Nucleotide salvage pathway in Oxalobacter formigenes HOxBLS
Subsystem of AGORA 1.03 Oxalobacter formigenes HOxBLS, a genome-scale metabolic model of Oxalobacter formigenes HOxBLS. It holds 4 reactions and 3 genes.

- Adenine + 5-Phospho-alpha-D-ribose 1-diphosphate => AMP + Diphosphate in the cytosol. Adenine Phosphoribosyltransferase (EC 2.4.2.7, 2.4.2.8), encoded by 556268.6.peg.2055.
- Guanine + 5-Phospho-alpha-D-ribose 1-diphosphate => GMP + Diphosphate in the cytosol. Guanine Phosphoribosyltransferase (EC 2.4.2.22, 2.4.2.7, 2.4.2.8), encoded by 556268.6.peg.2214.
- Hypoxanthine + 5-Phospho-alpha-D-ribose 1-diphosphate => IMP + Diphosphate in the cytosol. Hypoxanthine Phosphoribosyltransferase (Hypoxanthine) (EC 2.4.2.8), encoded by 556268.6.peg.2214.
- 5-Phospho-alpha-D-ribose 1-diphosphate + uracil => Diphosphate + UMP in the cytosol. uracil phosphoribosyltransferase (EC 2.4.2.9), encoded by 556268.6.peg.1614.

Genes: 556268.6.peg.2055, 556268.6.peg.2214, 556268.6.peg.1614